# Glutathione metabolism - Buchnera aphidicola 5A (Acyrthosiphon pisum)
KEGG pathway bap00480
Organism: Buchnera aphidicola 5A (Acyrthosiphon pisum) (Prokaryotes > Bacteria > Enterobacteria > Buchnera)
Projected from a reference pathway through KEGG orthologs, so not all of it need apply to this organism.
Class: Metabolism > Metabolism of other amino acids

[Glutathione biosynthesis, glutamate => glutathione (module M00118, complete in this genome)]
Step 1: L-Glutamate => gamma-L-Glutamyl-L-cysteine. ATP + L-Glutamate + L-Cysteine <=> ADP + Orthophosphate + gamma-L-Glutamyl-L-cysteine (R00894, EC 6.3.2.2). Catalysed by glutamate---cysteine ligase: gshA (BUAP5A_400).
Step 2: gamma-L-Glutamyl-L-cysteine => Glutathione. ATP + gamma-L-Glutamyl-L-cysteine + Glycine <=> ADP + Orthophosphate + Glutathione (R00497, EC 6.3.2.3). Catalysed by glutathione synthase: gshB (BUAP5A_540).

[Further reactions]
Cys-Gly => Glycine + L-Cysteine. Cys-Gly + H2O <=> L-Cysteine + Glycine (R00899, EC 3.4.11.1). Catalysed by leucyl aminopeptidase: pepA (BUAP5A_360).
R-S-Cysteinylglycine => S-Substituted L-cysteine + Glycine. R-S-Cysteinylglycine + H2O <=> S-Substituted L-cysteine + Glycine (R04951, EC 3.4.11.1). Catalysed by leucyl aminopeptidase: pepA.
NADP+ => NADPH. 6-Phospho-D-gluconate + NADP+ <=> D-Ribulose 5-phosphate + CO2 + NADPH + H+ (R01528, EC 1.1.1.44). Catalysed by 6-phosphogluconate dehydrogenase: gnd (BUAP5A_105).
NADP+ => NADPH. beta-D-Glucose 6-phosphate + NADP+ <=> D-Glucono-1,5-lactone 6-phosphate + NADPH + H+ (R02736, EC 1.1.1.363, 1.1.1.49). Catalysed by glucose-6-phosphate 1-dehydrogenase: zwf (BUAP5A_313).
Putrescine => Spermidine. S-Adenosylmethioninamine + Putrescine <=> 5'-Methylthioadenosine + Spermidine (R01920, EC 2.5.1.16). Catalysed by spermidine synthase: speE (BUAP5A_206).
Cadaverine => Aminopropylcadaverine. S-Adenosylmethioninamine + Cadaverine <=> 5'-Methylthioadenosine + Aminopropylcadaverine (R08359, EC 2.5.1.16). Catalysed by spermidine synthase: speE.

[Modules complete in this genome]
Glutathione biosynthesis, glutamate => glutathione (M00118)
